# 2-Oxocarboxylic acid metabolism - Pectobacterium versatile
KEGG pathway pvz01210
Organism: Pectobacterium versatile (Prokaryotes > Bacteria > Enterobacteria > Pectobacterium)
Derived from the reference map by orthology, which does not show that the pathway is active here.
Class: Pathway map

2-Oxocarboxylic acids, also called 2-oxo acids and alpha-keto acids, are the most elementary set of metabolites that includes pyruvate (2-oxopropanoate), 2-oxobutanoate, oxaloacetate (2-oxosuccinate) and 2-oxoglutarate. This diagram illustrates the architecture of chain extension and modification reaction modules for 2-oxocarboxylic acids. The chain extension module RM001 is a tricarboxylic pathway where acetyl-CoA derived carbon is used to extend the chain length by one. The chain modification modules RM002 (including RM032) and RM033, together with a reductive amination step (RC00006 or RC00036), generate basic and branched-chain amino acids, respectively. The modification module RM030 is used in the biosynthesis of glucosinolates, a class of plant secondary metabolites, for conversion to oxime followed by addition of thio-glucose moiety. Furthermore, the chain extension from 2-oxoadipate to 2-oxosuberate is followed by coenzyme B biosynthesis in methonogenic archaea.

## Valine/isoleucine biosynthesis, pyruvate => valine / 2-oxobutanoate => isoleucine (module M00019, complete in this genome)
1. Pyruvate => (S)-2-Acetolactate. (S)-2-Acetolactate + CO2 <=> 2 Pyruvate (R00226, EC 2.2.1.6). Catalysed by acetolactate synthase I/II/III large subunit: OA04_05200, budB (OA04_07190), ilvI (OA04_38710), ilvB (OA04_38920), ilvG (OA04_43020); acetolactate synthase I/III small subunit: ilvH (OA04_38700), ilvN (OA04_38930); acetolactate synthase II small subunit: ilvM (OA04_43010).
2. (S)-2-Acetolactate <=> 3-Hydroxy-3-methyl-2-oxobutanoic acid (R05071, EC 1.1.1.86). Catalysed by ketol-acid reductoisomerase: ilvC (OA04_42890).
3. 3-Hydroxy-3-methyl-2-oxobutanoic acid => (R)-2,3-Dihydroxy-3-methylbutanoate. (R)-2,3-Dihydroxy-3-methylbutanoate + NADP+ <=> 3-Hydroxy-3-methyl-2-oxobutanoic acid + NADPH + H+ (R04440, EC 1.1.1.86). Catalysed by ketol-acid reductoisomerase: ilvC.
* Alternative to steps 2-3: (S)-2-Acetolactate => (R)-2,3-Dihydroxy-3-methylbutanoate. (R)-2,3-Dihydroxy-3-methylbutanoate + NADP+ <=> (S)-2-Acetolactate + NADPH + H+ (R04439, EC 1.1.1.86). Catalysed by ketol-acid reductoisomerase: ilvC.
4. (R)-2,3-Dihydroxy-3-methylbutanoate => 3-Methyl-2-oxobutanoic acid. (R)-2,3-Dihydroxy-3-methylbutanoate <=> 3-Methyl-2-oxobutanoic acid + H2O (R04441, EC 4.2.1.9). Catalysed by dihydroxy-acid dehydratase: ilvD (OA04_42990).
5. 3-Methyl-2-oxobutanoic acid <=> L-Valine. L-Valine + 2-Oxoglutarate <=> 3-Methyl-2-oxobutanoic acid + L-Glutamate (R01214, EC 2.6.1.42). Catalysed by branched-chain amino acid aminotransferase: OA04_29570, ilvE (OA04_43000).
6. New starting compound: 2-Oxobutanoate => (S)-2-Aceto-2-hydroxybutanoate. Pyruvate + 2-Oxobutanoate <=> (S)-2-Aceto-2-hydroxybutanoate + CO2 (R08648, EC 2.2.1.6). Catalysed by acetolactate synthase I/II/III large subunit: OA04_05200, budB, ilvI, ilvB, ilvG; acetolactate synthase I/III small subunit: ilvH, ilvN; acetolactate synthase II small subunit: ilvM.
7. (S)-2-Aceto-2-hydroxybutanoate <=> (R)-3-Hydroxy-3-methyl-2-oxopentanoate (R05069, EC 1.1.1.86). Catalysed by ketol-acid reductoisomerase: ilvC.
8. (R)-3-Hydroxy-3-methyl-2-oxopentanoate => (R)-2,3-Dihydroxy-3-methylpentanoate. (R)-2,3-Dihydroxy-3-methylpentanoate + NADP+ <=> (R)-3-Hydroxy-3-methyl-2-oxopentanoate + NADPH + H+ (R05068, EC 1.1.1.86). Catalysed by ketol-acid reductoisomerase: ilvC.
9. (R)-2,3-Dihydroxy-3-methylpentanoate => (S)-3-Methyl-2-oxopentanoic acid. (R)-2,3-Dihydroxy-3-methylpentanoate <=> (S)-3-Methyl-2-oxopentanoic acid + H2O (R05070, EC 4.2.1.9). Catalysed by dihydroxy-acid dehydratase: ilvD.
10. (S)-3-Methyl-2-oxopentanoic acid <=> L-Isoleucine. L-Isoleucine + 2-Oxoglutarate <=> (S)-3-Methyl-2-oxopentanoic acid + L-Glutamate (R02199, EC 2.6.1.42). Catalysed by branched-chain amino acid aminotransferase: OA04_29570, ilvE.

## Citrate cycle, first carbon oxidation, oxaloacetate => 2-oxoglutarate (module M00010, complete in this genome)
1. Oxaloacetate + Acetyl-CoA => Citrate. Citrate + CoA <=> Acetyl-CoA + H2O + Oxaloacetate (R00351, EC 2.3.3.1). Catalysed by citrate synthase: gltA (OA04_14330), cisY (OA04_41760).
2. Citrate => Isocitrate. Citrate <=> cis-Aconitate + H2O (R01325, EC 4.2.1.3). Catalysed by aconitate hydratase 2 / 2-methylisocitrate dehydratase: acnB (OA04_38210); aconitate hydratase A / 2-methylisocitrate dehydratase: acnA (OA04_18840). Then: Isocitrate <=> cis-Aconitate + H2O (R01900, EC 4.2.1.3). Catalysed by aconitate hydratase 2 / 2-methylisocitrate dehydratase: acnB; aconitate hydratase A / 2-methylisocitrate dehydratase: acnA. Alternatively: Citrate <=> Isocitrate (R01324, EC 4.2.1.3). Catalysed by aconitate hydratase 2 / 2-methylisocitrate dehydratase: acnB; aconitate hydratase A / 2-methylisocitrate dehydratase: acnA.
3. Isocitrate => 2-Oxoglutarate. Isocitrate + NADP+ <=> Oxalosuccinate + NADPH + H+ (R01899, EC 1.1.1.42). Catalysed by isocitrate dehydrogenase: icdA (OA04_23900). Then: Oxalosuccinate <=> 2-Oxoglutarate + CO2 (R00268, EC 1.1.1.42). Catalysed by isocitrate dehydrogenase: icdA. Alternatively: Isocitrate + NADP+ <=> 2-Oxoglutarate + CO2 + NADPH + H+ (R00267, EC 1.1.1.42). Catalysed by isocitrate dehydrogenase: icdA.

## Ornithine biosynthesis, glutamate => ornithine (module M00028, complete in this genome)
1. L-Glutamate => N-Acetyl-L-glutamate. Acetyl-CoA + L-Glutamate <=> CoA + N-Acetyl-L-glutamate (R00259, EC 2.3.1.1). Catalysed by amino-acid N-acetyltransferase: argA (OA04_10510).
2. N-Acetyl-L-glutamate => N-Acetyl-L-glutamate 5-phosphate. ATP + N-Acetyl-L-glutamate <=> ADP + N-Acetyl-L-glutamate 5-phosphate (R02649, EC 2.7.2.8). Catalysed by acetylglutamate kinase: argB (OA04_02080).
3. N-Acetyl-L-glutamate 5-phosphate => N-Acetyl-L-glutamate 5-semialdehyde. N-Acetyl-L-glutamate 5-semialdehyde + Orthophosphate + NADP+ <=> N-Acetyl-L-glutamate 5-phosphate + NADPH + H+ (R03443, EC 1.2.1.38). Catalysed by N-acetyl-gamma-glutamyl-phosphate reductase: argC (OA04_02070).
4. N-Acetyl-L-glutamate 5-semialdehyde => N-Acetylornithine. N-Acetylornithine + 2-Oxoglutarate <=> N-Acetyl-L-glutamate 5-semialdehyde + L-Glutamate (R02283, EC 2.6.1.11). Catalysed by acetylornithine/N-succinyldiaminopimelate aminotransferase: argD (OA04_41170).
5. N-Acetylornithine => L-Ornithine. N-Acetylornithine + H2O <=> Acetate + L-Ornithine (R00669, EC 3.5.1.16). Catalysed by acetylornithine deacetylase: argE (OA04_02060).

## Leucine biosynthesis, 2-oxoisovalerate => 2-oxoisocaproate (module M00432, complete in this genome)
1. 3-Methyl-2-oxobutanoic acid + Acetyl-CoA => alpha-Isopropylmalate. alpha-Isopropylmalate + CoA <=> Acetyl-CoA + 3-Methyl-2-oxobutanoic acid + H2O (R01213, EC 2.3.3.13). Catalysed by 2-isopropylmalate synthase: leuA (OA04_38740).
2. alpha-Isopropylmalate => (2R,3S)-3-Isopropylmalate. alpha-Isopropylmalate <=> 2-Isopropylmaleate + H2O (R03968, EC 4.2.1.33). Catalysed by 3-isopropylmalate/(R)-2-methylmalate dehydratase large subunit: leuC (OA04_38760); 3-isopropylmalate/(R)-2-methylmalate dehydratase small subunit: leuD (OA04_38770). Then: (2R,3S)-3-Isopropylmalate <=> 2-Isopropylmaleate + H2O (R04001, EC 4.2.1.33). Catalysed by 3-isopropylmalate/(R)-2-methylmalate dehydratase large subunit: leuC; 3-isopropylmalate/(R)-2-methylmalate dehydratase small subunit: leuD.
3. (2R,3S)-3-Isopropylmalate => 4-Methyl-2-oxopentanoate. (2R,3S)-3-Isopropylmalate + NAD+ <=> (2S)-2-Isopropyl-3-oxosuccinate + NADH + H+ (R04426, EC 1.1.1.85). Catalysed by 3-isopropylmalate dehydrogenase: leuB (OA04_38750). Then: 4-Methyl-2-oxopentanoate + CO2 <=> (2S)-2-Isopropyl-3-oxosuccinate (R01652). Non-enzymatic.

## Pyruvate oxidation, pyruvate => acetyl-CoA (module M00307, complete in this genome)
1. Pyruvate + Thiamin diphosphate => 2-(alpha-Hydroxyethyl)thiamine diphosphate. Pyruvate + Thiamin diphosphate <=> 2-(alpha-Hydroxyethyl)thiamine diphosphate + CO2 (R00014, EC 1.2.4.1, 2.2.1.6). Catalysed by pyruvate dehydrogenase E1 component: aceE (OA04_38320); acetolactate synthase I/II/III large subunit: OA04_05200, budB, ilvI, ilvB, ilvG; acetolactate synthase I/III small subunit: ilvH, ilvN; acetolactate synthase II small subunit: ilvM.
2. 2-(alpha-Hydroxyethyl)thiamine diphosphate + Enzyme N6-(lipoyl)lysine <=> [Dihydrolipoyllysine-residue acetyltransferase] S-acetyldihydrolipoyllysine + Thiamin diphosphate (R03270, EC 1.2.4.1). Catalysed by pyruvate dehydrogenase E1 component: aceE.
3. [Dihydrolipoyllysine-residue acetyltransferase] S-acetyldihydrolipoyllysine => Acetyl-CoA + Enzyme N6-(dihydrolipoyl)lysine. Acetyl-CoA + Enzyme N6-(dihydrolipoyl)lysine <=> CoA + [Dihydrolipoyllysine-residue acetyltransferase] S-acetyldihydrolipoyllysine (R02569, EC 2.3.1.12). Catalysed by pyruvate dehydrogenase E2 component (dihydrolipoyllysine-residue acetyltransferase): aceF (OA04_38310).
* Alternative to steps 1-3: Pyruvate => Acetyl-CoA. Pyruvate + CoA + NAD+ <=> Acetyl-CoA + CO2 + NADH + H+ (R00209, EC 1.2.1.104). Catalysed by pyruvate dehydrogenase E1 component: aceE; dihydrolipoyl dehydrogenase: lpdA (OA04_38300); pyruvate dehydrogenase E2 component (dihydrolipoyllysine-residue acetyltransferase): aceF. Alternatively: 2 Reduced ferredoxin + Acetyl-CoA + CO2 + 2 H+ <=> 2 Oxidized ferredoxin + Pyruvate + CoA (R01196, EC 1.2.7.1). Catalysed by pyruvate-ferredoxin/flavodoxin oxidoreductase: pfo (OA04_08130). Alternatively: Pyruvate + CoA + Oxidized flavodoxin <=> Acetyl-CoA + CO2 + Reduced flavodoxin (R10866, EC 1.2.8.1). Catalysed by pyruvate-ferredoxin/flavodoxin oxidoreductase: pfo.
4. Enzyme N6-(dihydrolipoyl)lysine => Enzyme N6-(lipoyl)lysine. Enzyme N6-(dihydrolipoyl)lysine + NAD+ <=> Enzyme N6-(lipoyl)lysine + NADH + H+ (R07618, EC 1.8.1.4). Catalysed by dihydrolipoyl dehydrogenase: lpdA.

## Ectoine biosynthesis, aspartate => ectoine (module M00033, partly present)
1. L-Aspartate => 4-Phospho-L-aspartate. ATP + L-Aspartate <=> ADP + 4-Phospho-L-aspartate (R00480, EC 2.7.2.4). Catalysed by aspartate kinase: lysC (OA04_40250).
2. 4-Phospho-L-aspartate => L-Aspartate 4-semialdehyde. L-Aspartate 4-semialdehyde + Orthophosphate + NADP+ <=> 4-Phospho-L-aspartate + NADPH + H+ (R02291, EC 1.2.1.11). Catalysed by aspartate-semialdehyde dehydrogenase: asd (OA04_42110).
3. L-Aspartate 4-semialdehyde => L-2,4-Diaminobutanoate. L-Glutamate + L-Aspartate 4-semialdehyde <=> 2-Oxoglutarate + L-2,4-Diaminobutanoate (R06977, EC 2.6.1.76). Catalysed by diaminobutyrate-2-oxoglutarate transaminase: dat_1 (OA04_21990).
4. L-2,4-Diaminobutanoate => N(gamma)-Acetyldiaminobutyrate. Reaction R06978. No gene is listed for this step.
5. N(gamma)-Acetyldiaminobutyrate => Ectoine. Reaction R06979. No gene is listed for this step.

## Isoleucine biosynthesis, pyruvate => 2-oxobutanoate (module M00535, partly present)
1. Pyruvate => (R)-2-Methylmalate. Reaction R07399. No gene is listed for this step.
2. (R)-2-Methylmalate => 2-Methylmaleate. (R)-2-Methylmalate <=> 2-Methylmaleate + H2O (R03896, EC 4.2.1.35). Catalysed by 3-isopropylmalate/(R)-2-methylmalate dehydratase large subunit: leuC; 3-isopropylmalate/(R)-2-methylmalate dehydratase small subunit: leuD.
3. 2-Methylmaleate => D-erythro-3-Methylmalate. 2-Methylmaleate + H2O <=> D-erythro-3-Methylmalate (R03898, EC 4.2.1.35). Catalysed by 3-isopropylmalate/(R)-2-methylmalate dehydratase large subunit: leuC; 3-isopropylmalate/(R)-2-methylmalate dehydratase small subunit: leuD.
4. D-erythro-3-Methylmalate => 2-Oxobutanoate. 2-Oxobutanoate + CO2 + NADH + H+ <=> D-erythro-3-Methylmalate + NAD+ (R00994, EC 1.1.1.85). Catalysed by 3-isopropylmalate dehydrogenase: leuB.

## Further reactions
* 2-Oxoglutarate <=> L-Glutamate. L-Alanine + 2-Oxoglutarate <=> Pyruvate + L-Glutamate (R00258, EC 2.6.1.2). Catalysed by alanine-synthesizing transaminase: alaA (OA04_30240).
* Links 2-Oxoglutarate + L-Phenylalanine and L-Glutamate + Phenylpyruvate. L-Phenylalanine + 2-Oxoglutarate <=> Phenylpyruvate + L-Glutamate (R00694, EC 2.6.1.1). Catalysed by aspartate aminotransferase: aatA (OA04_09390); aspartate aminotransferase: aspC (OA04_24840).
* Links 2-Oxoglutarate + L-Tyrosine and L-Glutamate + 3-(4-Hydroxyphenyl)pyruvate. L-Tyrosine + 2-Oxoglutarate <=> 3-(4-Hydroxyphenyl)pyruvate + L-Glutamate (R00734, EC 2.6.1.1). Catalysed by aspartate aminotransferase: aatA; aspartate aminotransferase: aspC.
* 2-Oxoglutarate => Succinyl-CoA. 2-Oxoglutarate + CoA + NAD+ <=> Succinyl-CoA + CO2 + NADH + H+ (R08549, EC 1.2.1.105). Catalysed by 2-oxoglutarate dehydrogenase E1 component: sucA (OA04_14380); dihydrolipoyl dehydrogenase: lpdA; 2-oxoglutarate dehydrogenase E2 component (dihydrolipoamide succinyltransferase): sucB (OA04_14390).
* 2-Oxoadipate => Glutaryl-CoA. 2-Oxoadipate + CoA + NAD+ <=> Glutaryl-CoA + CO2 + NADH + H+ (R01933, EC 1.2.1.-). Catalysed by dihydrolipoyl dehydrogenase: lpdA; 2-oxoglutarate dehydrogenase E2 component (dihydrolipoamide succinyltransferase): sucB.
* (S)-2-Acetolactate => (R)-Acetoin. (S)-2-Acetolactate <=> (R)-Acetoin + CO2 (R02948, EC 4.1.1.5). Catalysed by acetolactate decarboxylase: budA (OA04_07180).
* 3-Methyl-2-oxobutanoic acid => 2-Methylpropanoyl-CoA. 3-Methyl-2-oxobutanoic acid + CoA + NAD+ <=> 2-Methylpropanoyl-CoA + CO2 + NADH + H+ (R01210, EC 1.2.1.25). Catalysed by dihydrolipoyl dehydrogenase: lpdA.
* 2-Oxobutanoate <=> (S)-2-Aminobutanoate. (S)-2-Aminobutanoate + 2-Oxoglutarate <=> 2-Oxobutanoate + L-Glutamate (R10991, EC 2.6.1.42). Catalysed by branched-chain amino acid aminotransferase: OA04_29570, ilvE.
* (S)-3-Methyl-2-oxopentanoic acid => (S)-2-Methylbutanoyl-CoA. (S)-3-Methyl-2-oxopentanoic acid + CoA + NAD+ <=> (S)-2-Methylbutanoyl-CoA + CO2 + NADH + H+ (R03171, EC 1.2.1.25). Catalysed by dihydrolipoyl dehydrogenase: lpdA.
* Oxaloacetate <=> L-Aspartate. L-Aspartate + 2-Oxoglutarate <=> Oxaloacetate + L-Glutamate (R00355, EC 2.6.1.1). Catalysed by aspartate aminotransferase: aatA; aspartate aminotransferase: aspC.
* alpha-Isopropylmalate => (2R,3S)-3-Isopropylmalate. (2R,3S)-3-Isopropylmalate <=> alpha-Isopropylmalate (R10170, EC 4.2.1.33). Catalysed by 3-isopropylmalate/(R)-2-methylmalate dehydratase large subunit: leuC; 3-isopropylmalate/(R)-2-methylmalate dehydratase small subunit: leuD.
* (2R,3S)-3-Isopropylmalate => 4-Methyl-2-oxopentanoate. (2R,3S)-3-Isopropylmalate + NAD+ <=> 4-Methyl-2-oxopentanoate + CO2 + NADH + H+ (R10052, EC 1.1.1.85). Catalysed by 3-isopropylmalate dehydrogenase: leuB.
* 4-Methyl-2-oxopentanoate <=> L-Leucine. L-Leucine + 2-Oxoglutarate <=> 4-Methyl-2-oxopentanoate + L-Glutamate (R01090, EC 2.6.1.42). Catalysed by branched-chain amino acid aminotransferase: OA04_29570, ilvE.
* 4-Methyl-2-oxopentanoate => 3-Methylbutanoyl-CoA. 4-Methyl-2-oxopentanoate + CoA + NAD+ <=> 3-Methylbutanoyl-CoA + CO2 + NADH + H+ (R01651, EC 1.2.1.25). Catalysed by dihydrolipoyl dehydrogenase: lpdA.
* 2-(2'-Methylthio)ethylmalic acid <=> 3-(2'-Methylthio)ethylmalic acid (R08620, EC 4.2.1.170). Catalysed by 3-isopropylmalate/(R)-2-methylmalate dehydratase large subunit: leuC.
* Links 2-Oxo-5-methylthiopentanoic acid and Homomethionine. 2-Oxo-5-methylthiopentanoic acid + L-Amino acid <=> Homomethionine + 2-Oxo acid (R08622, EC 2.6.1.-). Catalysed by branched-chain amino acid aminotransferase: OA04_29570, ilvE.
* 2-(3'-Methylthio)propylmalic acid <=> 3-(3'-Methylthio)propylmalic acid (R08624, EC 4.2.1.170). Catalysed by 3-isopropylmalate/(R)-2-methylmalate dehydratase large subunit: leuC.
* Links 2-Oxo-6-methylthiohexanoic acid and Dihomomethionine. 2-Oxo-6-methylthiohexanoic acid + L-Amino acid <=> Dihomomethionine + 2-Oxo acid (R08626, EC 2.6.1.-). Catalysed by branched-chain amino acid aminotransferase: OA04_29570, ilvE.
* 2-(4'-Methylthio)butylmalic acid <=> 3-(4'-Methylthio)butylmalic acid (R08628, EC 4.2.1.170). Catalysed by 3-isopropylmalate/(R)-2-methylmalate dehydratase large subunit: leuC.
* 2-(5'-Methylthio)pentylmalic acid <=> 3-(5'-Methylthio)pentylmalic acid (R08634, EC 4.2.1.170). Catalysed by 3-isopropylmalate/(R)-2-methylmalate dehydratase large subunit: leuC.
* 2-(6'-Methylthio)hexylmalic acid <=> 3-(6'-Methylthio)hexylmalic acid (R08641, EC 4.2.1.170). Catalysed by 3-isopropylmalate/(R)-2-methylmalate dehydratase large subunit: leuC.
* 2-(7'-Methylthio)heptylmalic acid <=> 3-(7'-Methylthio)heptylmalic acid (R08645, EC 4.2.1.170). Catalysed by 3-isopropylmalate/(R)-2-methylmalate dehydratase large subunit: leuC.

## Modules complete in this genome
* Valine/isoleucine biosynthesis, pyruvate => valine / 2-oxobutanoate => isoleucine (M00019)
* Ornithine biosynthesis, glutamate => ornithine (M00028)
* Citrate cycle, first carbon oxidation, oxaloacetate => 2-oxoglutarate (M00010)
* Citrate cycle, second carbon oxidation, 2-oxoglutarate => oxaloacetate (M00011)
* Leucine biosynthesis, 2-oxoisovalerate => 2-oxoisocaproate (M00432)
* Pyruvate oxidation, pyruvate => acetyl-CoA (M00307)
